Pathway: Quorum sensing - Streptomyces sp. S8
KEGG pathway strx02024
Organism: Streptomyces sp. S8 (Prokaryotes > Bacteria > Actinomycetota > Streptomyces)
Derived from the reference map by orthology, which does not show that the pathway is active here.
Only part of this genome's gene assignments is listed here.
Class: Cellular Processes > Cellular community - prokaryotes

## Genes
A6E92_07885: phospholipase C, phosphocholine-specific [K01114; EC 3.1.4.3]
